AGORA 1.03 Actinomyces urogenitalis DSM 15434: Glycolysis/gluconeogenesis
Organism: Actinomyces urogenitalis DSM 15434
24 reactions and 31 genes.

1. alcohol dehydrogenase (ethanol) (ALCD2x), EC 1.1.1.1, 1.1.1.71
   ethanol + NAD+ <=> acetaldehyde + H+ + NADH  (cytosol)
   Genes: (g.1979.peg.1624 or g.1979.peg.1501 or g.1979.peg.1724) or (g.1979.peg.1724 or g.1979.peg.1624 or g.1979.peg.1501)

2. Enolase (ENO), EC 4.2.1.11
   D-Glycerate 2-phosphate <=> H2O + Phosphoenolpyruvate  (cytosol)
   Genes: 525246.3.peg.1354

3. Pyruvate Kinase (PYK), EC 2.7.1.40
   ADP + H+ + Phosphoenolpyruvate => ATP + pyruvate  (cytosol)
   Genes: g.1979.peg.719

4. L-Lactate Dehydrogenase (LDH_L), EC 1.1.1.27
   (S)-lactate + NAD+ <=> H+ + NADH + pyruvate  (cytosol)
   Genes: g.1979.peg.1704 or g.1979.peg.1704

5. Pyruvate,phosphate dikinase. (PPDK), EC 2.7.9.1
   ATP + phosphate + pyruvate => AMP + H+ + Phosphoenolpyruvate + Diphosphate  (cytosol)
   Genes: g.1979.peg.1264

6. fructose-1-phosphate kinase (FRUK), EC 2.7.1.56
   ATP + D-Fructose 1-phosphate => ADP + D-Fructose 1,6-bisphosphate + H+  (cytosol)
   Genes: 525246.3.peg.467

7. Fructose-Bisphosphate Aldolase (FBA), EC 4.1.2.13
   D-Fructose 1,6-bisphosphate <=> Dihydroxyacetone phosphate + Glyceraldehyde 3-phosphate  (cytosol)
   Genes: 525246.3.peg.420

8. Triose-Phosphate Isomerase (TPI), EC 5.3.1.1
   Dihydroxyacetone phosphate <=> Glyceraldehyde 3-phosphate  (cytosol)
   Genes: 525246.3.peg.1744

9. Glyceraldehyde-3-Phosphate Dehydrogenase (GAPD), EC 1.2.1.12, 1.2.1.59
   Glyceraldehyde 3-phosphate + NAD+ + phosphate <=> 3-Phospho-D-glyceroyl phosphate + H+ + NADH  (cytosol)
   Genes: 525246.3.peg.1742

10. Diphosphoglyceromutase (DPGM), EC 5.4.2.4
   3-Phospho-D-glyceroyl phosphate <=> 2,3-bisphosphonato-D-glycerate(5-) + H+  (cytosol)
   Genes: g.1979.peg.2030

11. Phosphoglycerate Kinase (PGK), EC 2.7.2.3
   3-Phospho-D-glycerate + ATP <=> 3-Phospho-D-glyceroyl phosphate + ADP  (cytosol)
   Genes: 525246.3.peg.1743

12. glucose-1-phosphate adenylyltransferase (GLGC), EC 2.7.7.27
   ATP + D-Glucose 1-phosphate + H+ => ADP alpha-D-glucoside(2-) + Diphosphate  (cytosol)
   Genes: unknown gene and g.1979.peg.886

13. Polyphosphate glucokinase (EC 2.7.1.63) (GLKKpppi)
   D-glucose + triphosphate(5-) => D-Glucose 6-phosphate + H+ + Diphosphate  (cytosol)
   Genes: 525246.3.peg.2121 or 525246.3.peg.743

14. alpha-D-Glucose 6-phosphate ketol-isomerase (G6PI), EC 5.1.3.15, 5.3.1.9
   D-Glucose 6-phosphate <=> beta-D-glucose 6-phosphate  (cytosol)
   Genes: g.1979.peg.398

15. beta-D-Glucose 6-phosphate ketol-isomerase (G6PI3), EC 5.3.1.9
   beta-D-glucose 6-phosphate <=> D-Fructose 6-phosphate  (cytosol)
   Genes: g.1979.peg.398

16. Phosphofructokinase (PFK), EC 2.7.1.11
   ATP + D-Fructose 6-phosphate => ADP + D-Fructose 1,6-bisphosphate + H+  (cytosol)
   Genes: 525246.3.peg.1393 or 525246.3.peg.1788

17. Pyrophosphate--fructose 6-phosphate 1-phosphotransferase, beta subunit (EC 2.7.1.90) (PFK(ppi))
   D-Fructose 6-phosphate + Diphosphate => D-Fructose 1,6-bisphosphate + H+ + phosphate  (cytosol)
   Genes: 525246.3.peg.1663

18. Glucose-6-Phosphate Isomerase (PGI), EC 5.3.1.9
   D-Glucose 6-phosphate <=> D-Fructose 6-phosphate  (cytosol)
   Genes: 525246.3.peg.1753

19. Phosphoglucomutase (PGMT), EC 5.4.2.2, 5.4.2.5, 5.4.2.8
   D-Glucose 1-phosphate <=> D-Glucose 6-phosphate  (cytosol)
   Genes: g.1979.peg.2057

20. Hexokinase (D-Glucose:ATP) (HEX1), EC 2.7.1.1, 2.7.1.2
   ATP + D-glucose => ADP + D-Glucose 6-phosphate + H+  (cytosol)
   Genes: 525246.3.peg.368

21. pyruvate dehydrogenase (dihydrolipoamide dehydrogenase) (PDHc)
   dihydrolipoamide + NAD+ => H+ + lipoamide + NADH  (cytosol)
   Genes: g.1979.peg.1921 or g.1979.peg.2067

22. Phosphoenolpyruvate Carboxykinase (GTP) (PEPCK)
   GTP + Oxaloacetate => CO2 + GDP + Phosphoenolpyruvate  (cytosol)
   Genes: 525246.3.peg.432

23. Phosphofructokinase (PFK_2), EC 2.7.1.11, 2.7.1.144, 2.7.1.56
   ATP + D-Tagatose 6-phosphate => ADP + H+ + D-Tagatose 1,6-biphosphate  (cytosol)
   Genes: (g.1979.peg.1129 and unknown gene) or (g.1979.peg.292 or g.1979.peg.56) or g.1979.peg.2198

24. Phosphoglycerate Mutase (PGM), EC 5.4.2.1, 5.4.2.11, 5.4.2.12
   D-Glycerate 2-phosphate <=> 3-Phospho-D-glycerate  (cytosol)
   Genes: 525246.3.peg.357